YL58 (AGStecher/OMM12-Resource): pyruvate fermentation to ethanol II
Organism: Blautia producta
18 reactions and 6 genes.

1. pyruvate:thiamin diphosphate acetaldehydetransferase (decarboxylating), EC 2.2.1.6, 4.1.3.18
   H+ + Pyruvate + TPP => CO2 + 2-Hydroxyethyl-ThPP  (cytosol)
   Genes: QQQ92586_1 or QQQ94222_1
   KEGG R00014; MetaNetX MNXR102428

2. Ethanol:NAD+ oxidoreductase, EC 1.1.1.1
   NAD + Ethanol <=> H+ + NADH + Acetaldehyde  (cytosol)
   Genes: QQQ91657_1 or QQQ93958_1
   KEGG R00754; MetaNetX MNXR95725

3. Glycerol:NAD+ oxidoreductase, EC 1.1.1.1
   NAD + Glycerol <=> H+ + NADH + D-Glyceraldehyde  (cytosol)
   Genes: QQQ91657_1 or QQQ92809_1 or QQQ93958_1
   KEGG R01036; MetaNetX MNXR95709

4. Retinol:NAD+ oxidoreductase, EC 1.1.1.1
   NAD + Retinol <=> H+ + NADH + Retinal  (cytosol)
   Genes: QQQ91657_1 or QQQ93958_1
   KEGG R02124; MetaNetX MNXR103439

5. Propane-1,3-diol:NAD+ 1-oxidoreductase, EC 1.1.1.1
   H+ + NADH + Propanal <=> NAD + Optal  (cytosol)
   Genes: QQQ91657_1 or QQQ91775_1 or QQQ93958_1
   KEGG R02377; MetaNetX MNXR95727

6. Phenylethylalcohol:NAD+ oxidoreductase, EC 1.1.1.1
   NAD + 2-phenylethanol <=> H+ + NADH + alpha-Tolualdehyde  (cytosol)
   Genes: QQQ91657_1 or QQQ93958_1
   KEGG R02611; MetaNetX MNXR95722

7. 4-Hydroxyphenylethanol:NAD+ oxidoreductase, EC 1.1.1.1
   NAD + Tyrosol <=> H+ + NADH + 4-Hydroxyphenylacetaldehyde  (cytosol)
   Genes: QQQ91657_1 or QQQ93958_1
   KEGG R04304; MetaNetX MNXR108795

8. rxn03282, EC 1.1.1.1
   NAD + 5beta-Cholestane-3alpha,7alpha,26-triol <=> H+ + NADH + 3alpha,7alpha-Dihydroxy-5beta-cholestan-26-al  (cytosol)
   Genes: QQQ91657_1 or QQQ93958_1
   KEGG R04805; MetaNetX MNXR109129

9. 3,4-Dihydroxyphenylethyleneglycol:NAD+ oxidoreductase, EC 1.1.1.1
   NAD + 3,4-Dihydroxyphenylethyleneglycol <=> H+ + NADH + 3,4-Dihydroxymandelaldehyde  (cytosol)
   Genes: QQQ91657_1 or QQQ93958_1
   KEGG R04880; MetaNetX MNXR94833

10. 3-Methylbutanol:NAD(P) oxidoreductase, EC 1.1.1.1
   NAD + Isoamyl alcohol <=> H+ + NADH + 3-Methylbutanal  (cytosol)
   Genes: QQQ91657_1 or QQQ93958_1
   MetaNetX MNXR95720

11. 1-hydroxymethylnaphthalene:NAD+ oxidoreductase, EC 1.1.1.1
   NAD + 1-Naphthalenemethanol <=> H+ + NADH + 1-Naphthaldehyde  (cytosol)
   Genes: QQQ91657_1 or QQQ93958_1
   KEGG R06917; MetaNetX MNXR110642

12. (2-naphthyl)methanol:NAD+ oxidoreductase, EC 1.1.1.1
   NAD + (2-Naphthyl)methanol <=> H+ + NADH + 2-Naphthaldehyde  (cytosol)
   Genes: QQQ91657_1 or QQQ93958_1
   KEGG R06927; MetaNetX MNXR110652

13. Trichloroethanol:NAD+ oxidoreductase, EC 1.1.1.1
   H+ + NADH + Chloral hydrate => H2O + NAD + Trichloroethanol  (cytosol)
   Genes: QQQ91657_1 or QQQ93958_1
   KEGG R07105; MetaNetX MNXR110813

14. alcophosphamide:NAD+ oxidoreductase, EC 1.1.1.1
   H+ + NADH + Aldophosphamide <=> NAD + Alcophosphamide  (cytosol)
   Genes: QQQ91657_1 or QQQ93958_1
   KEGG R08281; MetaNetX MNXR111836

15. 2-phenyl-1,3-propanediol monocarbamate:NAD+ oxidoreductase, EC 1.1.1.1
   NAD + 2-Phenyl-1,3-propanediol monocarbamate <=> H+ + NADH + 3-Carbamoyl-2-phenylpropionaldehyde  (cytosol)
   Genes: QQQ91657_1 or QQQ93958_1
   KEGG R08306; MetaNetX MNXR111858

16. 4-hydroxy-5-phenyltetrahydro-1,3-oxazin-2-one:NAD+ oxidoreductase, EC 1.1.1.1
   NAD + 4-Hydroxy-5-phenyltetrahydro-1,3-oxazin-2-one <=> H+ + NADH + 5-Phenyl-1,3-oxazinane-2,4-dione  (cytosol)
   Genes: QQQ91657_1 or QQQ93958_1
   KEGG R08310; MetaNetX MNXR111862

17. trans-3-Chloro-2-propene-1-ol:NAD+ oxidoreductase, EC 1.1.1.1
   NAD + trans-3-Chloro-2-propene-1-ol <=> H+ + NADH + 3-Chloroallyl aldehyde  (cytosol)
   Genes: QQQ91657_1 or QQQ93958_1
   KEGG R05233; MetaNetX MNXR109409

18. cis-3-Chloro-2-propene-1-ol:NAD+ oxidoreductase, EC 1.1.1.1
   NAD + cis-3-Chloro-2-propene-1-ol <=> H+ + NADH + cis-3-Chloroallyl aldehyde  (cytosol)
   Genes: QQQ91657_1 or QQQ93958_1
   KEGG R05234; MetaNetX MNXR109410